One subsystem of SRR9205753.asm1 (Gibbons-Lab/2021_microbiome_course_data), a genome-scale metabolic model of an organism or community that the file does not name: 35 reactions and 17 genes.
The model file names no subsystems; reactions are grouped by the subsystem or pathway that their identifiers have in BiGG, VMH, KEGG or MetaCyc, so a group may be only a fragment of its pathway.

reaction | equation | compartment | EC | gene rule | PMID
D-alanine-D-alanine dipeptidase | D-Alanyl-D-alanine + H2O => 2 D-Alanine | cytosol | 3.4.13.22 | k141_124_356 | -
L-alanyl-gamma-glutamate epimerase | L-alanine-D-glutamate <=> L-alanine-L-glutamate | cytosol | 5.1.1.20 | - | -
L-alanyl-gamma-L-glutamate peptidase | L-alanine-L-glutamate + H2O => L-Alanine + L-Glutamate | cytosol | 3.4.13.18 | k141_105_113 or k141_130_119 | -
Murein D,D-endopeptidase (murein3px4p) (periplasm) | H2O + Two disacharide linked murein units, tripeptide crosslinked tetrapeptide (A2pm->D-ala) (middle of chain) => Two linked disacharide tetrapeptide and tripeptide murein units (uncrosslinked, middle of chain) | periplasm | - | k141_105_130 or k141_121_204 or k141_44_55 | -
Murein lytic transglycosylase (murein4p3p) (periplasm) | Two linked disacharide tetrapeptide and tripeptide murein units (uncrosslinked, middle of chain) => N-Acetyl-D-glucosamine(anhydrous)N-Acetylmuramyl-tripeptide + N-Acetyl-D-glucosamine(anhydrous)N-Acetylmuramyl-tetrapeptide | periplasm | - | k141_105_127 or k141_31_84 or k141_9_48 | -
N-Acetyl-D-glucosamine(anhydrous)N-Acetylmuramyl-tripeptide amidase (periplasm) | N-Acetyl-D-glucosamine(anhydrous)N-Acetylmuramyl-tripeptide + H2O => L-alanine-D-glutamate-meso-2,6-diaminoheptanedioate + N-Acetyl-D-glucosamine(anhydrous)N-Acetylmuramic acid | periplasm | - | k141_102_183 | -
GlcNAc-anhMurNAc transport in via proton symport (periplasm) | N-Acetyl-D-glucosamine(anhydrous)N-Acetylmuramic acid [periplasm] + H+ [periplasm] => N-Acetyl-D-glucosamine(anhydrous)N-Acetylmuramic acid [cytosol] + H+ [cytosol] | several | - | k141_124_270 | -
N-Acetyl-D-glucosamine(anhydrous)N-Acetylmuramyl beta -1,4-N-acetylglucosaminidase | N-Acetyl-D-glucosamine(anhydrous)N-Acetylmuramic acid + H2O => N-Acetyl-D-glucosamine + 1,6-anhydrous-N-Acetylmuramate | cytosol | - | k141_124_222 or k141_13_53 | -
N-acetylglucosamine kinase | N-Acetyl-D-glucosamine + ATP => N-Acetyl-D-glucosamine 6-phosphate + ADP + H+ | cytosol | 2.7.1.59 | - | -
1,6-anhydrous-N-Acetylmuramate kinase | 1,6-anhydrous-N-Acetylmuramate + ATP + H2O => N-acetylmuramate 6-phosphate + ADP + H+ | cytosol | - | - | -
GlcNAc-anhMurNAc tripeptide transport in via proton symport (periplasm) | N-Acetyl-D-glucosamine(anhydrous)N-Acetylmuramyl-tripeptide [periplasm] + H+ [periplasm] => N-Acetyl-D-glucosamine(anhydrous)N-Acetylmuramyl-tripeptide [cytosol] + H+ [cytosol] | several | - | k141_124_270 | -
N-Acetyl-D-glucosamine(anhydrous)N-Acetylmuramyl-tripeptide amidase | N-Acetyl-D-glucosamine(anhydrous)N-Acetylmuramyl-tripeptide + H2O => L-alanine-D-glutamate-meso-2,6-diaminoheptanedioate + N-Acetyl-D-glucosamine(anhydrous)N-Acetylmuramic acid | cytosol | - | k141_102_183 | -
UDP-N-acetylmuramate:L-alanyl-gamma-D-glutamyl-meso-diaminopimelate ligase | L-alanine-D-glutamate-meso-2,6-diaminoheptanedioate + ATP + UDP-N-acetylmuramate => ADP + H+ + Phosphate + UDP-N-acetylmuramoyl-L-alanyl-D-gamma-glutamyl-meso-2,6-diaminopimelate | cytosol | - | k141_124_105 | -
N-Acetyl-D-glucosamine(anhydrous)N-Acetylmuramyl-tripeptide beta -1,4-N-acetylglucosaminidase | N-Acetyl-D-glucosamine(anhydrous)N-Acetylmuramyl-tripeptide + H2O => N-Acetyl-D-glucosamine + 1,6-anhydrous-N-Acetylmuramyl-tripeptide | cytosol | - | k141_124_222 or k141_13_53 | -
Anhydrous-N-Acetylmuramyl-tripeptide amidase | 1,6-anhydrous-N-Acetylmuramyl-tripeptide + H2O => L-alanine-D-glutamate-meso-2,6-diaminoheptanedioate + 1,6-anhydrous-N-Acetylmuramate | cytosol | - | k141_102_183 | -
N-Acetyl-D-glucosamine(anhydrous)N-Acetylmuramyl-tetrapeptide amidase (periplasm) | N-Acetyl-D-glucosamine(anhydrous)N-Acetylmuramyl-tetrapeptide + H2O => L-alanine-D-glutamate-meso-2,6-diaminoheptanedioate-D-alanine + N-Acetyl-D-glucosamine(anhydrous)N-Acetylmuramic acid | periplasm | - | k141_102_183 | -
Tetrapeptide L,D-carboxypeptidase (periplasm) | L-alanine-D-glutamate-meso-2,6-diaminoheptanedioate-D-alanine + H2O => L-alanine-D-glutamate-meso-2,6-diaminoheptanedioate + D-Alanine | periplasm | - | k141_44_55 | -
N-Acetyl-D-glucosamine(anhydrous)N-Acetylmuramyl-tetrapeptide L,D-carboxypeptidase (periplasmic) | N-Acetyl-D-glucosamine(anhydrous)N-Acetylmuramyl-tetrapeptide + H2O => D-Alanine + N-Acetyl-D-glucosamine(anhydrous)N-Acetylmuramyl-tripeptide | periplasm | - | k141_44_55 | -
GlcNAc-anhMurNAc tetrapeptide transport in via proton symport (periplasm) | N-Acetyl-D-glucosamine(anhydrous)N-Acetylmuramyl-tetrapeptide [periplasm] + H+ [periplasm] => N-Acetyl-D-glucosamine(anhydrous)N-Acetylmuramyl-tetrapeptide [cytosol] + H+ [cytosol] | several | - | k141_124_270 | -
N-Acetyl-D-glucosamine(anhydrous)N-Acetylmuramyl-tetrapeptide amidase | N-Acetyl-D-glucosamine(anhydrous)N-Acetylmuramyl-tetrapeptide + H2O => L-alanine-D-glutamate-meso-2,6-diaminoheptanedioate-D-alanine + N-Acetyl-D-glucosamine(anhydrous)N-Acetylmuramic acid | cytosol | - | k141_102_183 | -
Tetrapeptide L,D-carboxypeptidase | L-alanine-D-glutamate-meso-2,6-diaminoheptanedioate-D-alanine + H2O => L-alanine-D-glutamate-meso-2,6-diaminoheptanedioate + D-Alanine | cytosol | - | k141_121_98 | -
UDP-N-acetylmuramate:L-alanyl-gamma-D-glutamyl-meso-diaminopimelate-D-alanine ligase | L-alanine-D-glutamate-meso-2,6-diaminoheptanedioate-D-alanine + ATP + UDP-N-acetylmuramate => ADP + H+ + Phosphate + UDP-N-acetylmuramoyl-L-alanyl-D-gamma-glutamyl-meso-2,6-diaminopimelate-D-alanine | cytosol | - | k141_124_105 | -
UDP-N-acetylmuramoyl-L-alanyl-D-gamma-glutamyl-meso-2,6-diaminopimelate-D-alanine L,D-carboxypeptidase | H2O + UDP-N-acetylmuramoyl-L-alanyl-D-gamma-glutamyl-meso-2,6-diaminopimelate-D-alanine => D-Alanine + UDP-N-acetylmuramoyl-L-alanyl-D-gamma-glutamyl-meso-2,6-diaminopimelate | cytosol | - | k141_121_98 | -
N-Acetyl-D-glucosamine(anhydrous)N-Acetylmuramyl-tetrapeptide L,D-carboxypeptidase | N-Acetyl-D-glucosamine(anhydrous)N-Acetylmuramyl-tetrapeptide + H2O => D-Alanine + N-Acetyl-D-glucosamine(anhydrous)N-Acetylmuramyl-tripeptide | cytosol | - | k141_121_98 | -
N-Acetyl-D-glucosamine(anhydrous)N-Acetylmuramyl-tetrapeptide beta -1,4-N-acetylglucosaminidase | N-Acetyl-D-glucosamine(anhydrous)N-Acetylmuramyl-tetrapeptide + H2O => N-Acetyl-D-glucosamine + 1,6-anhydrous-N-Acetylmuramyl-tetrapeptide | cytosol | - | k141_124_222 or k141_13_53 | -
Anhydrous-N-Acetylmuramyl-tetrapeptide amidase | 1,6-anhydrous-N-Acetylmuramyl-tetrapeptide + H2O => L-alanine-D-glutamate-meso-2,6-diaminoheptanedioate-D-alanine + 1,6-anhydrous-N-Acetylmuramate | cytosol | - | k141_102_183 | -
Anhydrous-N-Acetylmuramyl-tetrapeptide L,D-carboxypeptidase | 1,6-anhydrous-N-Acetylmuramyl-tetrapeptide + H2O => D-Alanine + 1,6-anhydrous-N-Acetylmuramyl-tripeptide | cytosol | - | k141_121_98 | -
Murein D,D-endopeptidase (murein5px4p) (periplasm) | H2O + Two disacharide linked murein units, pentapeptide crosslinked tetrapeptide (A2pm->D-ala) (middle of chain) => Two linked disacharide pentapeptide and tetrapeptide murein units (uncrosslinked, middle of chain) | periplasm | - | k141_105_130 or k141_121_204 or k141_44_55 | -
Murein D,D-endopeptidase (murein4px4px4p) (periplasm) | H2O + Three disacharide linked murein units (tetrapeptide crosslinked tetrapeptide (A2pm->D-ala) & tetrapeptide corsslinked tetrapeptide (A2pm->D-ala)) (middle of chain) => Three disacharide linked murein units (tetrapeptide crosslinked tetrapeptide (A2pm->D-ala), one uncrosslinked tetrapaptide) (middle of chain) | periplasm | - | k141_105_130 or k141_121_204 or k141_44_55 | -
Murein lytic transglycosylase (murein4px4p4p) (periplasm) | Three disacharide linked murein units (tetrapeptide crosslinked tetrapeptide (A2pm->D-ala), one uncrosslinked tetrapaptide) (middle of chain) => N-Acetyl-D-glucosamine(anhydrous)N-Acetylmuramyl-tetrapeptide + Two disacharide linked murein units, tetrapeptide corsslinked tetrapeptide (A2pm->D-ala) (middle of chain) | periplasm | - | k141_105_127 or k141_31_84 or k141_9_48 | -
Murein D,D-endopeptidase (murein4px4p) (periplasm) | H2O + Two disacharide linked murein units, tetrapeptide corsslinked tetrapeptide (A2pm->D-ala) (middle of chain) => Two linked disacharide tetrapeptide murein units (uncrosslinked, middle of chain) | periplasm | - | k141_105_130 or k141_121_204 or k141_44_55 | -
Murein lytic transglycosylase (murein4p4p) (periplasm) | Two linked disacharide tetrapeptide murein units (uncrosslinked, middle of chain) => 2 N-Acetyl-D-glucosamine(anhydrous)N-Acetylmuramyl-tetrapeptide | periplasm | - | k141_105_127 or k141_31_84 or k141_9_48 | -
Murein L,D-endopeptidase (murein3px3p) (periplasm) | H2O + Two disacharide linked murein units, tripeptide crosslinked tripeptide (A2pm->A2pm) (middle of chain) => Two linked disacharide tripeptide murein units (uncrosslinked, middle of chain) | periplasm | - | k141_105_130 or k141_124_177 or k141_78_76 | -
Murein lytic transglycosylase (murein3p3p) (periplasm) | Two linked disacharide tripeptide murein units (uncrosslinked, middle of chain) => 2 N-Acetyl-D-glucosamine(anhydrous)N-Acetylmuramyl-tripeptide | periplasm | - | k141_105_127 or k141_31_84 or k141_9_48 | -
Murein L,D-endopeptidase (murein5px3p) (periplasm) | H2O + Two disacharide linked murein units, pentapeptide corsslinked tripeptide (A2pm->A2pm) (middle of chain) => Two linked disacharide pentapeptide and tripeptide murein units (uncrosslinked, middle of chain) | periplasm | - | k141_105_130 or k141_124_177 or k141_78_76 | -

Genes: k141_121_98, k141_44_55, k141_102_183, k141_124_222, k141_13_53, k141_124_270, k141_124_356, k141_105_113, k141_130_119, k141_105_130, k141_121_204, k141_124_177, k141_78_76, k141_105_127, k141_31_84, k141_9_48, k141_124_105

Subsystem: Murein Recycling